Path2Models BMID000000141711: Nicotinate and nicotinamide metabolism
Organism: Onion yellows phytoplasma (strain OY-M)
6 reactions and 3 genes.
The model assigns no subsystems; reactions are grouped by the KEGG pathway of their KEGG reaction, so a group may be only a fragment of its pathway. Arrows are two-way because the pipeline did not curate directions.

1. L-aspartate:oxygen oxidoreductase, EC 1.4.3.16
   H(+) + hydrogen peroxide + Iminoaspartate <-> dioxygen + L-aspartate(1-)  (intracellular)

2. glycerone phosphate:iminosuccinate alkyltransferase (cyclizing), EC 2.5.1.72
   Iminoaspartate + glycerone phosphate <-> 2 H2O + quinolinate(2-) + phosphate  (intracellular)

3. Nicotinate-nucleotide:pyrophosphate phosphoribosyltransferase (carboxylating), EC 2.4.2.19
   2 H(+) + 5-phosphoribosyl diphosphate + quinolinate(2-) <-> diphosphate(3-) + CO(2) + nicotinate beta-D-ribonucleotide  (intracellular)

4. ATP:nicotinamide-nucleotide adenylyltransferase, EC 2.7.7.1, 2.7.7.18
   H(+) + nicotinate beta-D-ribonucleotide + ATP <-> diphosphate(3-) + deamido-NAD(2-)  (intracellular)

5. deamido-NAD+:ammonia ligase (AMP-forming), EC 6.3.1.5, 6.3.5.1
   H(+) + diphosphate(3-) + AMP + NAD(+) <-> NH4(+) + ATP + deamido-NAD(2-)  (intracellular)
   Genes: PAM_123 or PAM_124 or MetaCyc_GHF5_126_MONOMER

6. Deamido-NAD+:L-glutamine amido-ligase (AMP-forming), EC 6.3.1.5, 6.3.5.1
   H2O + ATP + deamido-NAD(2-) + L-glutamine zwitterion <-> H(+) + diphosphate(3-) + AMP + NAD(+) + L-glutamate  (intracellular)
   Genes: PAM_123 or PAM_124 or MetaCyc_GHF5_126_MONOMER